# De Novo Triacylglycerol Biosynthesis TG(15:0/18:2(9Z,12Z)/18:0) (SMP0017305, PW018180)

Organism: Homo sapiens
Category: Metabolite Pathway / Metabolic

## Summary
A triglyceride (TG, triacylglycerol, TAG, or triacylglyceride) is an ester derived from glycerol and three fatty acids. Triglycerides are the main constituents of body fat in humans and other animals, as well as vegetable fat. They are also present in the blood to enable the bidirectional transference of adipose fat and blood glucose from the liver, and are a major component of human skin oils. (Wikipedia) De novo biosynthesis of triglycerides is also known as the phosphatidic acid pathway, and it is mainly associated with the liver and adipose tissue. All membrane-localized enzymes are coloured dark green in the image. First, dihydroxyacetone phosphate (or glycerone phosphate) from glycolysis is used by the cytosolic enzyme glycerol-3-phosphate dehydrogenase [NAD(+)] to synthesize sn-glycerol 3-phosphate. Second, the mitochondrial outer membrane enzyme glycerol-3-phosphate acyltransferase esterifies an acyl-group to the sn-1 position of sn-glycerol 3-phosphate to form 1-acyl-sn-glycerol 3-phosphate (lysophosphatidic acid or LPA). The next three steps are localized to the endoplasmic reticulum membrane. The enzyme 1-acyl-sn-glycerol-3-phosphate acyltransferase converts LPA into phosphatidic acid (1,2-diacyl-sn-glycerol 3-phosphate) by esterifying an acyl-group to the sn-2 position of the glycerol backbone. Next, magnesium-dependent phosphatidate phosphatase catalyzes the conversion of phosphatidic acid into diacylglycerol. Last, the enzyme diacylglycerol O-acyltransferase synthesizes triacylglycerol from diacylglycerol and a fatty acyl-CoA.

## Reactions
1. NADH + Dihydroxyacetone phosphate + Hydrogen Ion => NAD + Glycerol 3-phosphate; catalyst: Glycerol-3-phosphate dehydrogenase [NAD(+)], cytoplasmic (GPD1)
2. Pentadecanoyl-CoA + Glycerol 3-phosphate => Coenzyme A + LPA(15:0/0:0); catalyst: Glycerol-3-phosphate acyltransferase 1, mitochondrial (GPAM)
3. Linoleoyl-CoA + LPA(15:0/0:0) => Coenzyme A + PA(15:0/18:2(9Z,12Z)); catalyst: 1-acyl-sn-glycerol-3-phosphate acyltransferase alpha (AGPAT1)
4. Water + PA(15:0/18:2(9Z,12Z)) => DG(15:0/18:2(9Z,12Z)/0:0) + Phosphate; catalyst: Phosphatidate phosphatase LPIN1 (LPIN1)
5. DG(15:0/18:2(9Z,12Z)/0:0) + Stearoyl-CoA => Coenzyme A + TG(15:0/18:2(9Z,12Z)/18:0); catalyst: Diacylglycerol O-acyltransferase 1 (DGAT1)

## Linked pathways
Glycolysis via Dihydroxyacetone phosphate

## Proteins
Glycerol-3-phosphate acyltransferase 1, mitochondrial (GPAM, Q9HCL2); Glycerol-3-phosphate dehydrogenase [NAD(+)], cytoplasmic (GPD1, P21695); 1-acyl-sn-glycerol-3-phosphate acyltransferase alpha (AGPAT1, Q99943); Diacylglycerol O-acyltransferase 1 (DGAT1, O75907); Phosphatidate phosphatase LPIN1 (LPIN1, Q14693)

## Metabolites
Coenzyme A; DG(15:0/18:2(9Z,12Z)/0:0); Dihydroxyacetone phosphate; Glycerol 3-phosphate; Hydrogen Ion; LPA(15:0/0:0); Linoleoyl-CoA; NAD; NADH; PA(15:0/18:2(9Z,12Z)); Pentadecanoyl-CoA; Phosphate; Stearoyl-CoA; TG(15:0/18:2(9Z,12Z)/18:0); Water

## References
PMID 18238778, PMID 21873652, PMID 16214399, PMID 8944226, PMID 24549054, PMID 7772607, PMID 14702039, PMID 17974005